One subsystem of Sinorhizobium_meliloti_1021_SEED_model (diCenzo-GC/Tn-Core), a genome-scale metabolic model of Sinorhizobium meliloti 1021: 10 reactions and 8 genes.
The model file names no subsystems; reactions are grouped by the subsystem or pathway that their identifiers have in BiGG, VMH, KEGG or MetaCyc, so a group may be only a fragment of its pathway.

reaction | equation | compartment | EC | gene rule | PMID
N6-Acetyl-LL-2,6-diaminoheptanedioate amidohydrolase | H2O + N-acetyl-LL-2,6-diaminopimelate <=> LL-2,6-Diaminopimelate + Acetate | cytosol_0 | 3.5.1.47 | smc02256 | -
LL-2,6-Diaminoheptanedioate 2-epimerase | LL-2,6-Diaminopimelate <=> meso-2,6-Diaminopimelate | cytosol_0 | 5.1.1.7 | smc03856 | -
UDP-N-acetylmuramoyl-L-alanyl-D-glutamate:meso-2,6- | ATP + UDP-N-acetylmuramoyl-L-alanyl-D-glutamate + meso-2,6-Diaminopimelate => H+ + Phosphate + UDP-N-acetylmuramoyl-L-alanyl-D-gamma-glutamyl-meso-2-6-diaminopimelate + ADP | cytosol_0 | 6.3.2.13 | smc01861 | -
UDP-N-acetylmuramoyl-L-alanyl-D-glutamyl-meso-2,6- | ATP + UDP-N-acetylmuramoyl-L-alanyl-D-gamma-glutamyl-meso-2-6-diaminopimelate + Ala-Ala => H+ + Phosphate + ADP + UDP-N-acetylmuramoyl-L-alanyl-D-glutamyl-6-carboxy-L-lysyl-D-alanyl- D-alanine | cytosol_0 | 6.3.2.10 | smc01862 | -
meso-2,6-Diaminoheptanedioate carboxy-lyase | H+ + meso-2,6-Diaminopimelate => CO2 + L-Lysine | cytosol_0 | 4.1.1.20 | smc00723 | -
N-Succinyl-LL-2,6-diaminoheptanedioate amidohydrolase | N-Succinyl-L-2,6-diaminopimelate + H2O <=> LL-2,6-Diaminopimelate + Succinate | cytosol_0 | 3.5.1.18 | smc01096 | -
rxn03012 | L-2-Amino-6-oxopimelate => H+ + H2O + tetrahydrodipicolinate | cytosol_0 | 3.5.99.- | none (spontaneous) | -
Succinyl-CoA:2,3,4,5-tetrahydropyridine-2,6-dicarboxylate | Succinyl-CoA + H2O + tetrahydrodipicolinate <=> CoA + N-Succinyl-L-2-amino-6-oxopimelate | cytosol_0 | 2.3.1.117 | smc01732 | -
N-Succinyl-L-2,6-diaminoheptanedioate:2-ocoglytarate | L-Glutamate + N-Succinyl-L-2-amino-6-oxopimelate => N-Succinyl-L-2,6-diaminopimelate + 2-Oxoglutarate | cytosol_0 | 2.6.1.17 | unknown gene | -
2,3,4,5-Tetrahydrodipicolinate:NADP+ oxidoreductase | NADP + tetrahydrodipicolinate <=> Dihydrodipicolinate + H+ + NADPH | cytosol_0 | 1.3.1.26 | smc02837 | -

Genes: smc01862, smc03856, smc01096, smc01861, smc00723, smc02256, smc01732, smc02837

Subsystem: Lysine biosynthesis